Mycolic acid biosynthesis - Sporosarcina sp. Te-1
KEGG pathway spoo00074
Organism: Sporosarcina sp. Te-1 (Prokaryotes > Bacteria > Bacilli > Sporosarcina)
The steps and any description are KEGG's general ones. This genome's genes are matched to them by orthology.
Class: Metabolism > Lipid metabolism

[Reactions]
Malonyl-CoA + Acyl-carrier protein => Malonyl-[acyl-carrier protein]. Malonyl-CoA + Acyl-carrier protein <=> CoA + Malonyl-[acyl-carrier protein] (R01626, EC 2.3.1.39). Catalysed by [acyl-carrier-protein] S-malonyltransferase: fabD (J3U78_05940).
Apo-[acyl-carrier protein] => Acyl-carrier protein. CoA + Apo-[acyl-carrier protein] <=> Adenosine 3',5'-bisphosphate + Acyl-carrier protein (R01625, EC 2.7.8.7). Catalysed by holo-[acyl-carrier protein] synthase: J3U78_12010.

[Other genes on the map]
J3U78_05930: acyl carrier protein [K02078]
